RBA model of TFA model of The Consensus Genome-Scale Metabolic Model of Yeast (SchubertP/DeleteriousGenes): Alternate carbon metabolism
Organism: Saccharomyces cerevisiae S288C
29 reactions and 12 genes.

1. D-arabinose 1-dehydrogenase (NAD), EC 1.1.1.116
   D-arabinose + NAD => D-arabinono-1,4-lactone + H+ + NADH + flux forward coupling for R_ARAB1D1 + fwd efficiency ARAB1D1_enzyme  (cytoplasm)
   Genes: ARA2 [YMR041C]
   Evidence: PMID 17097644

2. D-arabinono-1,4-lactone oxidase, EC 1.1.3.37
   D-arabinono-1,4-lactone + oxygen => dehydro-D-arabinono-1,4-lactone + H+ + hydrogen peroxide + flux forward coupling for R_r_0319 + fwd efficiency r_0319_enzyme  (cytoplasm)
   Genes: ALO1 [YML086C]
   Evidence: PMID 10508108

3. S-formylglutathione hydralase, EC 3.1.2.12
   H2O + S-formylglutathione => formate + glutathione + H+ + flux forward coupling for R_SFGTHi + fwd efficiency SFGTHi_enzyme  (cytoplasm)
   Genes: YJL068C

4. 4-nitrophenyl phosphate phosphohydrolase, EC 3.1.3.41
   H2O + 4-nitrophenyl phosphate + rev efficiency r_4220_enzyme <=> H+ + phosphate + 4-nitrophenol + fwd efficiency r_4220_enzyme  (cytoplasm)
   Genes: PHO13 [YDL236W]

5. beta-glucosidase (methyl-alpha-D-glucoside), EC 3.2.1.21
   H2O + methyl alpha-D-glucopyranoside <=> D-glucose + methanol  (cytoplasm)

6. arabinose reductase (D-arabinose)
   D-arabinose + H+ + NADPH => NADP(+) + D-arabinitol + flux forward coupling for R_r_4491  (cytoplasm)

7. D-arabinose 1-dehydrogenase (NADP), EC 1.1.1.117
   D-arabinose + NADP(+) => D-arabinono-1,4-lactone + H+ + NADPH + flux forward coupling for R_ARAB1D2 + fwd efficiency ARAB1D2_enzyme  (cytoplasm)
   Genes: ARA1 [YBR149W]

8. Carboxylic ester hydrolases, EC 3.1.1.-, 3.1.1.2
   acetate + H+ + Hydroquinone => H2O + 4-hydroxyphenyl acetate + flux forward coupling for R_r_4569  (cytoplasm)

9. 3-oxopropanoate carboxy-lyase, EC 4.1.1.-, 4.2.1.155
   H+ + 3-oxopropanoate => acetaldehyde + CO2 + flux forward coupling for R_r_4575  (cytoplasm)

10. Probable amidase (EC 3.5.1.4)
   ammonium + Acrylic acid => H2O + Acrylamide + flux forward coupling for R_AMID5 + fwd efficiency AMID5_enzyme  (cytoplasm)
   Genes: AMD2 [YDR242W]

11. Probable amidase (EC 3.5.1.4) (rev)
   H2O + Acrylamide => ammonium + Acrylic acid + flux reverse coupling for R_AMID5 + rev efficiency AMID5_enzyme  (cytoplasm)
   Genes: AMD2 [YDR242W]

12. Fatty aldehyde dehydrogenase HFD1 (EC 1.2.1.3)
   H2O + NAD + trans-3-Chloroallyl aldehyde => 2 H+ + NADH + trans-3-Chloroacrylic acid + flux forward coupling for R_r_4303 + fwd efficiency r_4303_enzyme  (cytoplasm)
   Genes: HFD1 [YMR110C]

13. Fatty aldehyde dehydrogenase HFD1 (EC 1.2.1.3) (rev)
   2 H+ + NADH + trans-3-Chloroacrylic acid => H2O + NAD + trans-3-Chloroallyl aldehyde + flux reverse coupling for R_r_4303 + rev efficiency r_4303_enzyme  (cytoplasm)
   Genes: HFD1 [YMR110C]

14. Fatty aldehyde dehydrogenase HFD1 (EC 1.2.1.3)
   H2O + NAD + cis-3-Chloroallyl aldehyde => 2 H+ + NADH + cis-3-Chloroacrylic acid + flux forward coupling for R_r_4304 + fwd efficiency r_4304_enzyme  (cytoplasm)
   Genes: HFD1 [YMR110C]

15. Fatty aldehyde dehydrogenase HFD1 (EC 1.2.1.3) (rev)
   2 H+ + NADH + cis-3-Chloroacrylic acid => H2O + NAD + cis-3-Chloroallyl aldehyde + flux reverse coupling for R_r_4304 + rev efficiency r_4304_enzyme  (cytoplasm)
   Genes: HFD1 [YMR110C]

16. Chloroacetaldehyde:NAD+ oxidoreductase, EC 1.2.1.3
   H2O + NAD + Chloroacetaldehyde => 2 H+ + NADH + Chloroacetic acid + flux forward coupling for R_r_4305 + fwd efficiency r_4305_enzyme  (cytoplasm)
   Genes: HFD1 [YMR110C]

17. Chloroacetaldehyde:NAD+ oxidoreductase (rev), EC 1.2.1.3
   2 H+ + NADH + Chloroacetic acid => H2O + NAD + Chloroacetaldehyde + flux reverse coupling for R_r_4305 + rev efficiency r_4305_enzyme  (cytoplasm)
   Genes: HFD1 [YMR110C]

18. Aldehyde:NAD+ oxidoreductase, EC 1.2.1.3
   H2O + NAD + Perillyl aldehyde => 2 H+ + NADH + Perillic acid + flux forward coupling for R_r_4306 + fwd efficiency r_4306_enzyme  (cytoplasm)
   Genes: HFD1 [YMR110C]

19. Aldehyde:NAD+ oxidoreductase (rev), EC 1.2.1.3
   2 H+ + NADH + Perillic acid => H2O + NAD + Perillyl aldehyde + flux reverse coupling for R_r_4306 + rev efficiency r_4306_enzyme  (cytoplasm)
   Genes: HFD1 [YMR110C]

20. D-ribulokinase, EC 2.7.1.47
   ATP + D-ribulose => ADP + D-ribulose 5-phosphate + H+ + flux forward coupling for R_r_4757 + fwd efficiency r_4757_enzyme  (cytoplasm)
   Genes: YDR109C

21. D-ribulokinase (rev), EC 2.7.1.47
   ADP + D-ribulose 5-phosphate + H+ => ATP + D-ribulose + flux reverse coupling for R_r_4757 + rev efficiency r_4757_enzyme  (cytoplasm)
   Genes: YDR109C

22. 2-Deoxy-D-glucose 6-phosphate phosphohydrolase (iso1), EC 3.1.3.68
   H2O + 2-deoxy-D-glucose 6-phosphate => phosphate + 2-deoxy-D-glucose + flux forward coupling for R_2DOXG6PP + fwd efficiency 2DOXG6PP_iso1_enzyme  (cytoplasm)
   Genes: DOG2 [YHR043C]

23. 2-Deoxy-D-glucose 6-phosphate phosphohydrolase (rev) (iso1), EC 3.1.3.68
   phosphate + 2-deoxy-D-glucose => H2O + 2-deoxy-D-glucose 6-phosphate + flux reverse coupling for R_2DOXG6PP + rev efficiency 2DOXG6PP_iso1_enzyme  (cytoplasm)
   Genes: DOG2 [YHR043C]

24. 2-Deoxy-D-glucose 6-phosphate phosphohydrolase (iso2), EC 3.1.3.68
   H2O + 2-deoxy-D-glucose 6-phosphate => phosphate + 2-deoxy-D-glucose + flux forward coupling for R_2DOXG6PP + fwd efficiency 2DOXG6PP_iso2_enzyme  (cytoplasm)
   Genes: DOG1 [YHR044C]

25. 2-Deoxy-D-glucose 6-phosphate phosphohydrolase (rev) (iso2), EC 3.1.3.68
   phosphate + 2-deoxy-D-glucose => H2O + 2-deoxy-D-glucose 6-phosphate + flux reverse coupling for R_2DOXG6PP + rev efficiency 2DOXG6PP_iso2_enzyme  (cytoplasm)
   Genes: DOG1 [YHR044C]

26. urea hydro-lyase (cyanamide-forming) (iso1), EC 4.2.1.69
   Urea => H2O + Cyanamide + flux forward coupling for R_r_4210 + fwd efficiency r_4210_iso1_enzyme  (cytoplasm)
   Genes: DDI3 [YFL061W]

27. urea hydro-lyase (cyanamide-forming) (rev) (iso1), EC 4.2.1.69
   H2O + Cyanamide => Urea + flux reverse coupling for R_r_4210 + rev efficiency r_4210_iso1_enzyme  (cytoplasm)
   Genes: DDI3 [YFL061W]

28. urea hydro-lyase (cyanamide-forming) (iso2), EC 4.2.1.69
   Urea => H2O + Cyanamide + flux forward coupling for R_r_4210 + fwd efficiency r_4210_iso2_enzyme  (cytoplasm)
   Genes: DDI2 [YNL335W]

29. urea hydro-lyase (cyanamide-forming) (rev) (iso2), EC 4.2.1.69
   H2O + Cyanamide => Urea + flux reverse coupling for R_r_4210 + rev efficiency r_4210_iso2_enzyme  (cytoplasm)
   Genes: DDI2 [YNL335W]